Reactions with no subsystem in Corynebacterium massiliense DSM 45435
Subsystem of 1121364.3 (emmamglass/ProbioticsAndWomensHealth), a genome-scale metabolic model of Corynebacterium massiliense DSM 45435. It holds 80 reactions and 77 genes.
Identifiers like gba:J421_6045 are KEGG genes, often of other species, which seem to stand in for this genome's matching genes.

- Adenylylselenate + ATP ⇌ 3'-Phosphoadenylylselenate + ADP + H+ in the cytosol. ATP:adenylylsulfate 3'-phosphotransferase (EC 2.7.1.25), encoded by gba:J421_6045 or mai:MICA_2054 or ksc:CD178_02331 or pcay:FRD00_13355 or bbt:BBta_6984 or xau:Xaut_1400 or brk:CWS35_01960.
- Holo-[carboxylase] + ATP + H2CO3 ⇌ Carboxybiotin-carboxyl-carrier protein + ADP + Phosphate + H+ in the cytosol. biotin carboxylase (EC 6.3.4.14), encoded by cpl:Cp3995_0484 or ccj:UL81_02615.
- H2O2 + Methanol → Formaldehyde + 2 H2O in the cytosol. Methanol Hydrogen Peroxide Oxidoreductase (EC 1.11.1.21, 1.11.1.6, 1.11.1.7), encoded by rsa:RSal33209_0845 or csta:CSTAT_01525 or hda:BB347_06100.
- 2 S + Protein N6-(octanoyl)lysine + S-Adenosyl-L-methionine ⇌ L-Methionine + 5'-Deoxyadenosine + Protein N6-(lipoyl)lysine + H+ in the cytosol. Protein N6 Octanoyl Lysine Sulfur Sulfurtransferase, encoded by car:cauri_1717.
- 0.5 L-Alanine + 0.25 L-Arginine + 0.5 L-Asparagine + 0.5 L-Aspartate + 0.05 L-Cysteine + 0.25 L-Glutamine + 0.5 L-Glutamate + 0.5 Glycine + 0.05 L-Histidine + 0.5 L-Isoleucine + 0.5 L-Leucine + 0.5 L-Lysine + 0.25 L-Methionine + 0.5 L-Phenylalanine + 0.25 L-Proline + 0.5 L-Serine + 0.5 L-Threonine + 0.05 L-Tryptophan + 0.25 L-Tyrosine + 0.5 L-Valine + H2O + 20 ATP → Protein biosynthesis + 20 ADP + 20 Phosphate in the cytosol. Protein biosynthesis, no gene assigned.
- 0.4 Protein biosynthesis + 0.15 RNA transcription + 0.05 DNA replication + 0.05 Lipid + 0.2 Cofactor Pool + 20 H2O + 20 ATP → Biomass + 20 ADP + 20 Phosphate in the cytosol. Biomass Reaction, no gene assigned.
- Dihydrolipoamide + NAD ⇌ Lipoamide + NADH + H+ in the cytosol. Dihydrolipoamide Dehydrogenase (EC 1.8.1.4), encoded by ccj:UL81_01150 or asan:AWM72_02105 or cthm:CFE_2278 or tpe:Tpen_1824.
- Pyruvate + H+ + Lipoamide → S-Acetyldihydrolipoamide + CO2 in the cytosol. PYRUVATEDECARB-RXN (EC 1.2.4.1), encoded by car:cauri_1750.
- dTDPglucose ⇌ dTDP-galactose in the cytosol. dTDPglucose 4-epimerase (EC 5.1.3.2), encoded by ccj:UL81_06880 or csan:E3227_01710 or malg:MALG_05076.
- L-2-Amino-4-(hydroxymethylphosphinyl)butanoate + Acetyl-CoA ⇌ N-Acetylphinothricin + CoA + H+ in the cytosol. acetyl-CoA:phosphinothricin N-acetyltransferase (EC 2.3.1.183), encoded by saly:E8E00_07560 or strd:NI25_22705.
- Cobalt-precorrin 6B + 2 S-Adenosyl-L-methionine ⇌ Cobalt-precorrin 8 + CO2 + 2 S-Adenosyl-homocysteine + H+ in the cytosol. precorrin-6Y C5,15-methyltransferase (decarboxylating) (EC 2.1.1.132), encoded by mka:MK1037.
- 4 Cytochrome c2+ + O2 + 4 H+ ⇌ 4 Cytochrome c3+ + 2 H2O in the cytosol. Cytochrome C Oxidase (EC 1.7.2.1, 1.9.3.1), encoded by csta:CSTAT_04670 or cqf:GBG65_17490 or cee:CENDO_07780 or car:cauri_2108.
- Selenomethionine + H2O + ATP ⇌ Se-Adenosylselenomethionine + Phosphate + PPi + H+ in the cytosol. Atp:L-Selenomethione S-Adenosyltransferase (EC 2.5.1.6), encoded by csta:CSTAT_06885.
- 1,3-Bisphospho-D-glycerate + H2O → Phosphate + H+ + 3-Phosphoglycerate in the cytosol. Acylphosphatase (EC 3.6.1.7), encoded by ccj:UL81_07485.
- Cyanoglycoside + H2O ⇌ Cyanohydrin + D-Glucose in the cytosol. Cyanoglycoside glucohydrolase (EC 3.2.1.21), encoded by mfol:DXT68_14260.
- 5beta-Cholestane-3alpha,7alpha,26-triol + NAD ⇌ 3alpha,7alpha-Dihydroxy-5beta-cholestan-26-al + NADH + H+ in the cytosol. rxn03282 (EC 1.1.1.1), encoded by lil:LA_0325.
- O2 + L-Malate → H2O2 + Oxaloacetate in the cytosol. Malate Oxidase (EC 1.1.3.3), encoded by csp:WM42_2409.
- 2 GTP ⇌ cdiGMP + 2 PPi + 2 H+ in the cytosol. Pled (EC 2.7.7.65), encoded by rlu:RLEG12_17530 or pcay:FRD00_14370 or metm:MSMTP_1866.
- H2S2O3 + O-Acetyl-L-serine + trdrd ⇌ Acetate + H+ + Sulfite + L-Cysteine + trdox in the cytosol. O3-Acetyl-L-serine acetate-lyase (adding hydrogen sulfide) (EC 2.5.1.47, 2.5.1.49), encoded by car:cauri_0513 or sesp:BN6_39490 or cuv:CUREI_09340.
- 3 H2O + NADP + H2S ⇌ NADPH + 5 H+ + Sulfite in the cytosol. Hydrogen Sulfide Nadp Oxidoreductase, encoded by bcz:BCE33L4507.
- L-Cysteine + O-Succinyl-L-homoserine → Cystathionine + Succinate + H+ in the cytosol. O-Succinylhomoserine (Thiol)-Lyase (EC 2.5.1.48), encoded by camg:CAMM_10275.
- 3 Fumarate + ProtoporphyrinogenIX ⇌ 3 Succinate + Protoporphyrin in the cytosol. protoporphyrinogen oxidase (anaerobic) (EC 1.3.3.4), no gene assigned.
- L-methylmalonyl-CoA + NADPH + 4 H+ + Acyl-CoA ⇌ Multi-methyl-branched acyl-CoA + H2O + NADP + CoA + CO2 in the cytosol. Acyl-CoA:methylmalonyl-CoA C-acyltransferase (decarboxylating, oxoacyl- and enoyl-reducing) (EC 2.3.1.111), encoded by mfj:MFLOJ_16850 or mgro:FZ046_08050.
- H2O + Adenosine 3-5-bisphosphate → Phosphate + AMP in the cytosol. 3'(2'),5'-BISPHOSPHATE-NUCLEOTIDASE-RXN (EC 3.1.3.7), encoded by dal:Dalk_2742 or kst:KSMBR1_2007 or csx:CSING_08330 or ccg:CCASEI_10200.
- UDP-L-arabinofuranose ⇌ UDP-L-arabinose in the cytosol. Os03g0599800 protein (EC 5.4.99.30), encoded by csx:CSING_12455.
- N-Acetylmuramoyl-Ala + H2O ⇌ N-Acetyl-D-muramoate + L-Alanine in the cytosol. N-Acetylmuramoyl-Ala amidohydrolase (EC 3.5.1.28), encoded by ccg:CCASEI_14110 or roc:HF520_02550 or meg:DKB62_00245 or lagl:BEN83_03485 or micg:GJV80_20440.
- Plastoquinol-9 + 2 Oxidized plastocyanin ⇌ Plastoquinone A + 2 Reduced plastocyanin + 2 H+ in the cytosol. Plastoquinol:oxidized-plastocyanin oxidoreductase (EC 1.10.9.1), encoded by bfa:Bfae_09350.
- Plastoquinol-1 + 2 Oxidized plastocyanin ⇌ Plastoquinone-1 + 2 H+ + 2 Reduced plastocyanin in the cytosol. Plastoquinol:oxidized-plastocyanin oxidoreductase (EC 1.10.9.1), encoded by bfa:Bfae_09350.
- 14 Farnesylfarnesylgeraniol + 37 1-4-Dihydroxy-2-naphthoate ⇌ 27 CO2 + 14 PPi + 135 H+ + 47 2dmmq7 in the cytosol. R05617_c, encoded by cfc:CFLV_01890.
- Monocarboxylic acid amide + H2O ⇌ NH3 + Carboxylic acid in the cytosol. Monocarboxylic acid amide amidohydrolase (EC 3.5.1.4), encoded by lagg:B0E33_10030 or cstr:CBE89_02000.
- NAD + 4-(Phosphonooxy)-threonine → NADH + CO2 + 3-Amino-2-oxopropyl phosphate in the cytosol. 4-(phosphonooxy)threonine:NAD oxidoreductase (EC 1.1.1.262), encoded by rhj:HZY79_12550.
- NADH + 2 H+ + Riboflavin ⇌ Reduced riboflavin + NAD in the cytosol. Reduced-Riboflavin:Nad+ Oxidoreductase (EC 1.5.1.30, 1.5.1.41), encoded by lga:LGAS_1750.
- NADH + FAD + H+ ⇌ NAD + FADH2 in the cytosol. Fadh2:Nad+ Oxidoreductase (EC 1.5.1.37), encoded by lga:LGAS_1750.
- D-Glucuronyl-N-acetyl-1,3-beta-D-galactosaminylproteoglycan + UDP-N-acetyl-D-galactosamine ⇌ N-Acetyl-beta-D-galactosaminyl-1,4-beta-D-glucuronyl-N-acetyl-1,3- beta-D-galactosaminylproteoglycan + UDP in the cytosol. Udp-N-Acetyl-D-Galactosamine:D-Glucuronyl-N-Acetyl-1,3-Beta-D-Galactosaminylproteoglycan Beta-1,4-N-Acetylgalactosaminyltransferase (EC 2.4.1.175), encoded by pmul:DR93_1611.
- Base Q + tRNA guanine ⇌ tRNA queuine + Guanine in the cytosol. tRNA-guanine:queuine tRNA-ribosyltransferase (EC 2.4.2.29), encoded by cstr:CBE89_13020.
- ATP + N-Acetyl-beta-D-glucosamine ⇌ 2-acetamido-2-deoxy-1-O-phosphonato-alpha-D-glucopyranose + ADP + H+ in the cytosol. ATP:N-acetyl-D-glucosamine 1-phosphotransferase (EC 2.7.1.162), encoded by mro:MROS_1678.
- 2-Dehydro-D-galactonate + NADP ⇌ 2,5-diketo-D-gluconate + NADPH + H+ in the cytosol. 2-dehydro-L-idonate:NADP+ 5-oxidoreductase (EC 1.1.1.274), encoded by cstr:CBE89_09595.
- NADP + 6-O-phosphonato-alpha-D-glucopyranose ⇌ NADPH + H+ + 6-phospho-D-glucono-1-5-lactone in the cytosol. Glucose 6-Phosphate Dehydrogenase (G6P-A) (EC 1.1.1.49), encoded by cee:CENDO_06020.
- tRNA with a 3' cytidine + CTP ⇌ tRNA with a 3' CC + PPi + H+ in the cytosol. CTP:tRNA cytidylyltransferase (EC 2.7.7.72), encoded by bhp:BHAMNSH16_09545.
- tRNA with a 3' CC + ATP ⇌ tRNA with a 3' CCA end + PPi + H+ in the cytosol. ATP:tRNA adenylyltransferase (EC 2.7.7.72), encoded by bhp:BHAMNSH16_09545.
- Purine + Ribose 1-phosphate → Nebularine + Phosphate in the cytosol. Purine-Nucleoside:Phosphate Ribosyltransferase (EC 2.4.2.1), encoded by cdi:DIP0271.
- tRNA uridine + C15812 + ATP ⇌ tRNA containing s2U + C15811 + PPi + AMP in the cytosol. [enzyme]-S-sulfanylcysteine:tRNA-uridine sulfurtransferase(ATP-hydrolysing) (EC 2.8.1.4), encoded by csp:WM42_0255.
- Protein serine + Dolichyl phosphate D-mannose ⇌ O-D-Mannosylprotein + H+ + Dolichyl phosphate in the cytosol. Dolichyl-phosphate-D-mannose:protein O-D-mannosyltransferase (EC 2.4.1.109), encoded by cstr:CBE89_09315.
- NADPH + 5 H+ + Geranylgeranyl diphosphate ⇌ NADP + Phytyl diphosphate in the cytosol. Geranylgeranyl Reductase, encoded by hha:Hhal_1602.
- 7 H+ + Selenite + 6 Reducedferredoxin ⇌ 3 H2O + Selenide + 6 Oxidizedferredoxin in the cytosol. Hydrogen-sulfide:ferredoxin oxidoreductase (EC 1.8.7.1), encoded by ccj:UL81_03090.
- Se-Methylselenocysteine + (5-L-Glutamyl)-peptide ⇌ 5-L-Glutamyl-Se-methylselenocysteine + Peptide in the cytosol. (5-L-Glutamyl)-Peptide:Se-Methylselenocysteine 5-Glutamyltransferase (EC 2.3.2.2), encoded by cuv:CUREI_03570 or hpaz:K756_11830.
- Leukotriene C4 + H2O ⇌ LTD4 + 2-Aminoglutaric acid in the cytosol. gamma-glutamyltranspeptidase family protein (EC 2.3.2.2), encoded by cuv:CUREI_03570 or hpaz:K756_11830.
- 2-Aminoglutaric acid + H+ + L-3-Cyanoalanine → gamma-Glutamyl-3-aminopropiononitrile + H2O + CO2 in the cytosol. Gamma Glutamyl Beta Aminopropiononitrile Amidohydrolase, encoded by cuv:CUREI_03570 or hpaz:K756_11830.
- Vitamin K + NADH + H+ ⇌ Reduced Vitamin K + NAD in the cytosol. NADH:(quinone-acceptor) oxidoreductase (EC 1.6.5.2), encoded by emg:BBD33_11400.
- Citrate ⇌ Isocitrate in the cytosol. Aconitate Hydratase, Glyoxysome (EC 4.2.1.3), encoded by cmin:NCTC10288_01290.
- D-GlcA-beta-(1->2)-D-Man-alpha-(1->3)-D-Glc-beta-(1->4)-D-Glc-alpha-1-diphospho-ditrans,octacis-undecaprenol + GDP-mannose ⇌ D-Man-beta-(1,4)- GlcA-beta-(1,2)-D-Man-alpha-(1,3)-D-Glc-beta-(1,4)-Glc-alpha-1-diphosphoundecaprenol + GDP in the cytosol. GDP-mannose:GlcA-beta-(1->2)-D-Man-alpha-(1->3)-D-Glc-beta-(1->4)-D-Glc-alpha-1-diphospho-ditrans,octacis-undecaprenol 4-beta-mannosyltransferase (EC 2.4.1.251), encoded by aez:C3E78_02035.
- H2O + NAD + UDP-glucose → NADH + 4 H+ + UDPglucuronate in the cytosol. Udp Glucose Nad 6 Oxidoreductase, encoded by camg:CAMM_11665.
- N-Acetyl-beta-D-galactosaminyl-(1->4)-beta-D- glucuronosylproteoglycan + UDPglucuronate ⇌ beta-D-Glucuronosyl-(1->3)-N-acetyl-beta-D-galactosaminyl-(1->4)- beta-D-glucuronosylproteoglycan + UDP in the cytosol. Alpha-D-Glucuronate:N-Acetyl-Beta-D-Galactosaminyl-(1->4)-Beta-D-Glucuronosyl-Proteoglycan 3-Beta-Glucuronosyltransferase (EC 2.4.1.226), encoded by pmul:DR93_1611.
- 0.5 CTP + 0.5 UTP + 2 ATP + 0.5 GTP + H2O → RNA transcription + 2 ADP + 2 Phosphate + PPi in the cytosol. RNA transcription, no gene assigned.
- dATP + 0.5 dCTP + TTP + 0.5 dGTP + 4 ATP + H2O → DNA replication + 4 ADP + 4 Phosphate + PPi in the cytosol. DNA replication, no gene assigned.
- CDP-1,2-ditetradecanoylglycerol + H2O ⇌ 1,2-ditetradecanoyl-sn-glycerol 3-phosphate + CMP + H+ in the cytosol. CDP-Diacylglycerol pyrophostatase (n-C14:0) (EC 3.6.1.26), no gene assigned.
- 1-tetradecanoyl-sn-glycerol 3-phosphate + H+ + Myristoyl-ACP ⇌ 1,2-ditetradecanoyl-sn-glycerol 3-phosphate + ACP in the cytosol. 1-tetradecanoyl-sn-glycerol 3-phosphate O-acyltransferase (n-C14:0) (EC 2.3.1.51), no gene assigned.
- 16 NADPH + 15 H+ + Acetoacetyl-ACP + 7 Malonyl-acyl-carrierprotein- ⇌ Octadecanoyl-ACP + 8 H2O + 16 NADP + 7 CO2 + 7 ACP in the cytosol. Fatty Acid Biosynthesis (N-C18:0), no gene assigned.
- 1-octadecanoyl-sn-glycerol 3-phosphate + 2 H+ + Octadecanoyl-ACP ⇌ 1,2-dioctadecanoyl-sn-glycerol 3-phosphate + ACP in the cytosol. 1-octadecanoyl-sn-glycerol 3-phosphate O-acyltransferase (n-C18:0) (EC 2.3.1.51), no gene assigned.
- Glycerol-3-phosphate + Myristoyl-ACP ⇌ ACP + 1-tetradecanoyl-sn-glycerol 3-phosphate in the cytosol. glycerol-3-phosphate acyltransferase (C14:0) (EC 2.3.1.15), no gene assigned.
- H+ + Glycerol-3-phosphate + Octadecanoyl-ACP ⇌ ACP + 1-octadecanoyl-sn-glycerol 3-phosphate in the cytosol. glycerol-3-phosphate acyltransferase (C18:0) (EC 2.3.1.15), no gene assigned.
- cardiolipin tetraoctadecanoyl + H2O ⇌ 1,2-dioctadecanoyl-sn-glycerol 3-phosphate + Phosphatidylglycerol dioctadecanoyl in the cytosol. cardiolipin hydrolase (periplasm, n-C18:0), no gene assigned.
- 0.005 Phosphatidylglycerophosphate ditetradecanoyl + 0.005 Phosphatidylglycerophosphate dihexadecanoyl + 0.005 Phosphatidylglycerol dioctadecanoyl + 0.005 Diglucosyl-1,2 dipalmitoylglycerol + 0.005 Diglucosyl-1,2 dimyristoylglycerol + 0.005 Monoglucosyl-1,2 dipalmitoylglycerol + 0.005 Monoglucosyl-1,2 dimyristoylglycerol → Lipid in the cytosol. Lipid composition, no gene assigned.
- 2 Phosphatidylglycerol dioctadecanoyl ⇌ Glycerol + cardiolipin tetraoctadecanoyl in the cytosol. cardiolipin synthase (periplasmic, n-C18:0), no gene assigned.
- 1,2-Diacyl-sn-glycerol ditetradecanoyl + ATP ⇌ ADP + 1,2-ditetradecanoyl-sn-glycerol 3-phosphate in the cytosol. diacylglycerol kinase (n-C14:0) (EC 2.7.1.107), no gene assigned.
- 2 K+ [extracellular] + 3 Na+ [extracellular] + H2O [extracellular] + ATP [cytosol] ⇌ 2 K+ [cytosol] + 3 Na+ [cytosol] + ADP [cytosol] + Phosphate [cytosol] + H+ [cytosol]. Sodium Pump (EC 3.6.3.9, 7.2.2.l), no gene assigned.
- 1,2-Diacyl-sn-glycerol dihexadecanoyl + ATP ⇌ ADP + 1,2-dihexadecanoyl-sn-glycerol 3-phosphate in the cytosol. diacylglycerol kinase (n-C16:0) (EC 2.7.1.107), no gene assigned.
- 1,2-dihexadecanoyl-sn-glycerol 3-phosphate + H2O ⇌ 2-hexadecanoyl-sn-glycerol 3-phosphate + H+ + Palmitate in the cytosol. Phospholipase A1 (phosphatidate, n-C16:0) (periplasm) (EC 3.1.1.32), no gene assigned.
- H2O + 2-hexadecanoyl-sn-glycerol 3-phosphate ⇌ 2 H+ + Glycerol-3-phosphate + Palmitate in the cytosol. Lysophospholipase L2 (2-acylglycerophosphotidate, n-C16:0) (EC 3.1.1.5), no gene assigned.
- Glycerol-3-phosphate + CDP-1,2-ditetradecanoylglycerol ⇌ CMP + Phosphatidylglycerophosphate ditetradecanoyl in the cytosol. Phosphatidylglycerol synthase (n-C14:0) (EC 2.7.8.5), no gene assigned.
- CDP-1,2-dihexadecanoylglycerol + Glycerol-3-phosphate ⇌ CMP + Phosphatidylglycerophosphate dihexadecanoyl in the cytosol. Phosphatidylglycerol synthase (n-C16:0) (EC 2.7.8.5), no gene assigned.
- CTP + 1,2-dihexadecanoyl-sn-glycerol 3-phosphate ⇌ PPi + H+ + CDP-1,2-dihexadecanoylglycerol in the cytosol. CDP-diacylglycerol synthetase (n-C16:0) (EC 2.7.7.41), no gene assigned.
- UDP-glucose + 1,2-Diacyl-sn-glycerol ditetradecanoyl ⇌ UDP + Monoglucosyl-1,2 dimyristoylglycerol in the cytosol. myristoyl-UDP-glucosyltransferase (monoglucosyl), no gene assigned.
- UDP-glucose + Monoglucosyl-1,2 dimyristoylglycerol ⇌ UDP + Diglucosyl-1,2 dimyristoylglycerol in the cytosol. myristoyl-UDP-glucosyltransferase (diglucosyl), no gene assigned.
- UDP-glucose + 1,2-Diacyl-sn-glycerol dihexadecanoyl ⇌ UDP + Monoglucosyl-1,2 dipalmitoylglycerol in the cytosol. palmitoyl-UDP-glucosyltransferase (monoglucosyl), no gene assigned.
- UDP-glucose + Monoglucosyl-1,2 dipalmitoylglycerol ⇌ UDP + Diglucosyl-1,2 dipalmitoylglycerol in the cytosol. palmitoyl-UDP-glucosyltransferase (diglucosyl), no gene assigned.
- NH3 + H+ + 5-Dehydroquinate → 4 H2O + ABEE in the cytosol. RXN-10033, no gene assigned.
- 0.005 Ca2+ + 0.005 BIOT + 0.005 PAN + 0.005 Pyridoxol + 0.005 Folate + 0.005 Nicotinamide + 0.005 ABEE + 0.005 Riboflavin + 0.005 Thiamin + 0.005 Co2+ + 0.005 Mn2+ + 0.005 Mg + 0.005 Na+ + 0.005 Fe2+ + 0.005 K+ + 0.005 Cl- + 0.005 Acetyl-CoA + 0.0005 CoA + 0.0005 FAD + 0.005 NAD + 0.005 NADH + 0.005 NADP + 0.005 NADPH + 0.005 ATP + 0.005 ADP + 0.5 Phosphate + 0.005 PPi + 0.005 GTP + 0.005 GDP → Cofactor Pool in the cytosol. Cofactor Pool, no gene assigned.
- 40 H2O + 40 ATP + N2 + 12 Reduced-ferredoxins ⇌ 40 ADP + 40 Phosphate + 2 NH3 + 26 H+ + 3 H2 + 12 Oxidized-ferredoxins in the cytosol. rxn41598_c (EC 1.18.6.2), no gene assigned.
- Neurosporene + H2 → zeta-Carotene in the cytosol. Zeta Carotene Hydrogen Donor Oxygen Oxidoreductase, encoded by aau:AAur_0318.

Genes: gba:J421_6045, mai:MICA_2054, ksc:CD178_02331, pcay:FRD00_13355, bbt:BBta_6984, xau:Xaut_1400, brk:CWS35_01960, cpl:Cp3995_0484, ccj:UL81_02615, rsa:RSal33209_0845, csta:CSTAT_01525, hda:BB347_06100, car:cauri_1717, ccj:UL81_01150, asan:AWM72_02105, cthm:CFE_2278, tpe:Tpen_1824, ccj:UL81_06880, csan:E3227_01710, malg:MALG_05076, saly:E8E00_07560, strd:NI25_22705, camg:CAMM_10275, mka:MK1037, csta:CSTAT_04670, cqf:GBG65_17490, cee:CENDO_07780, car:cauri_2108, csta:CSTAT_06885, ccj:UL81_07485, mfol:DXT68_14260, lil:LA_0325, csp:WM42_2409, rlu:RLEG12_17530, pcay:FRD00_14370, metm:MSMTP_1866, car:cauri_0513, sesp:BN6_39490, cuv:CUREI_09340, mfj:MFLOJ_16850, mgro:FZ046_08050, dal:Dalk_2742, kst:KSMBR1_2007, csx:CSING_08330, ccg:CCASEI_10200, csx:CSING_12455, ccg:CCASEI_14110, roc:HF520_02550, meg:DKB62_00245, lagl:BEN83_03485, micg:GJV80_20440, bfa:Bfae_09350, cfc:CFLV_01890, lagg:B0E33_10030, cstr:CBE89_02000, rhj:HZY79_12550, lga:LGAS_1750, pmul:DR93_1611, cstr:CBE89_13020, mro:MROS_1678, cstr:CBE89_09595, cee:CENDO_06020, bcz:BCE33L4507, bhp:BHAMNSH16_09545, cdi:DIP0271, csp:WM42_0255, car:cauri_1750, cstr:CBE89_09315, hha:Hhal_1602, ccj:UL81_03090, cuv:CUREI_03570, hpaz:K756_11830, emg:BBD33_11400, cmin:NCTC10288_01290, aez:C3E78_02035, camg:CAMM_11665, aau:AAur_0318